Pyrimidine metabolism in an organism or community that the file does not name
Subsystem of E_rectale (behzadk/ParaGEM), a genome-scale metabolic model of an organism or community that the file does not name. It holds 3 reactions and 2 genes.
The model file names no subsystems; reactions are grouped by the subsystem or pathway that their identifiers have in BiGG, VMH, KEGG or MetaCyc, so a group may be only a fragment of its pathway.

- DCMP + H+ + H2O <=> DUMP + Ammonium in the cytosol. DCMP deaminase (EC 3.5.4.12), encoded by CBK91968_1.
- Cytosine + Alpha-D-Ribose 1-phosphate => Cytidine + Phosphate in the cytosol. Pyrimidine-nucleoside phosphorylase (cytosine) (EC 2.4.2.2), no gene assigned.
- ITP + Uridine => H+ + IDP + UMP in the cytosol. Uridine kinase (ITP:Uridine) (EC 2.7.1.48), encoded by CBK91725_1.